One subsystem of MDA_MB_435_Zielinski_2017_core (PhysiCelldFBA/dfba_sbml_models), a genome-scale metabolic model of Homo sapiens: 6 reactions and 7 genes.
The model file names no subsystems; reactions are grouped by the subsystem or pathway that their identifiers have in BiGG, VMH, KEGG or MetaCyc, so a group may be only a fragment of its pathway.

1. L-2-aminoadipate shuttle (cytosol/mitochondria)
   L-2-Aminoadipate [cytosol] + 2-Oxoglutarate [mitochondrion] <=> 2-Oxoglutarate [cytosol] + L-2-Aminoadipate [mitochondrion]
   Genes: SLC25A21

2. 2-aminoadipate transaminase, irreversible
   L-2-Aminoadipate + 2-Oxoglutarate => 2-Oxoadipate + L-Glutamate  (cytosol)
   Genes: AADAT or AADAT

3. 2-Oxoadipate:lipoamde 2-oxidoreductase(decarboxylating and acceptor-succinylating) (mitochondria), EC 1.2.1.52, 1.2.4.2, 1.8.1.4
   2-Oxoadipate + CoA + NAD+ => CO2 + Glutaryl-CoA + NADH  (mitochondrion)
   Genes: (DLD and PDHX and DLST and OGDH) or (DLD and PDHX and DLST and OGDH)

4. saccharopine dehydrogenase (NADP, L-lysine forming), mitochondrial, EC 1.5.1.8
   2-Oxoglutarate + H+ + L-Lysine + NADH => H2O + NAD+ + L-Saccharopine  (mitochondrion)
   Genes: AASS

5. saccharopine dehydrogenase (NAD, L-glutamate forming), mitochondrial, EC 1.5.1.10, 1.5.1.9
   H2O + NAD+ + L-Saccharopine => L-2-Aminoadipate 6-semialdehyde + L-Glutamate + H+ + NADH  (mitochondrion)
   Genes: AASS

6. L-aminoadipate-semialdehyde dehydrogenase (NADH), mitochondrial, EC 1.2.1.31
   L-2-Aminoadipate 6-semialdehyde + H2O + NAD+ => L-2-Aminoadipate + 2 H+ + NADH  (mitochondrion)

Genes: SLC25A21, DLD, PDHX, DLST, OGDH, AADAT, AASS

Subsystem: Lysine metabolism